One subsystem of Path2Models BMID000000141585, a genome-scale metabolic model of Corynebacterium pseudotuberculosis 316: 22 reactions and 19 genes.
The model assigns no subsystems; reactions are grouped by the KEGG pathway of their KEGG reaction, so a group may be only a fragment of its pathway. Arrows are two-way because the pipeline did not curate directions.

1. alpha-D-Glucose 6-phosphate ketol-isomerase, EC 5.3.1.9
   beta-D-fructofuranose 6-phosphate(2-) ⇌ alpha-D-glucose 6-phosphate(2-)  (intracellular)
   Genes: Cp316_0661

2. alpha-D-Glucose 1-phosphate 1,6-phosphomutase, EC 5.4.2.10, 5.4.2.2, 5.4.2.5, 5.4.2.6, 5.4.2.8
   alpha-D-glucose 6-phosphate(2-) ⇌ alpha-D-glucose 1-phosphate(2-)  (intracellular)
   Genes: Cp316_1741

3. UTP:alpha-D-glucose-1-phosphate uridylyltransferase, EC 2.7.7.9
   H(+) + diphosphate(3-) + UDP-D-glucose(2-) ⇌ H(+) + UTP (3-) + alpha-D-glucose 1-phosphate(2-)  (intracellular)
   Genes: Cp316_0690

4. ATP:alpha-D-glucose-1-phosphate adenylyltransferase, EC 2.7.7.27
   H(+) + ATP + alpha-D-glucose 1-phosphate(2-) ⇌ diphosphate(3-) + ADP-D-glucose  (intracellular)
   Genes: Cp316_0817

5. ADP-glucose:1,4-alpha-D-glucan 4-alpha-D-glucosyltransferase, EC 2.4.1.21
   linear maltodextrin + ADP ⇌ ADP-D-glucose + linear maltodextrin  (intracellular)
   Genes: Cp316_0816

6. 1,4-alpha-D-Glucan:1,4-alpha-D-glucan 6-alpha-D-(1,4-alpha-D-glucano)-transferase, EC 2.4.1.18
   linear maltodextrin ⇌ starch  (intracellular)
   Genes: Cp316_0887

7. 1,4-alpha-D-Glucan glucanohydrolase, EC 3.2.1.1
   starch ⇌ starch + H2O  (intracellular)
   Genes: Cp316_0054

8. 1,4-alpha-D-Glucan:orthophosphate alpha-D-glucosyltransferase, EC 2.4.1.1
   linear maltodextrin + alpha-D-glucose 1-phosphate(2-) ⇌ starch + phosphate  (intracellular)
   Genes: Cp316_1400

9. R09995
   alpha,alpha-trehalose ⇌ starch  (intracellular)
   Genes: Cp316_1420

10. 1,4-alpha-D-Glucan:1,4-alpha-D-glucan 4-alpha-D-glycosyltransferase, EC 2.4.1.25
   maltose ⇌ D-glucopyranose + linear maltodextrin  (intracellular)
   Genes: Cp316_1575

11. alpha-maltose 1-phosphate:(1->4)-alpha-D-glucan 4-alpha-D-maltosyltransferase, EC 2.4.99.16
   linear maltodextrin + phosphate ⇌ alpha-maltose 1-phosphate + linear maltodextrin  (intracellular)
   Genes: Cp316_0888

12. ATP:alpha-D-glucose 6-phosphotransferase, EC 2.7.1.1, 2.7.1.2
   H(+) + alpha-D-glucose 6-phosphate(2-) + ADP ⇌ ATP + alpha-D-glucose  (intracellular)
   Genes: Cp316_1473 or Cp316_2124 or Cp316_1257

13. sucrose alpha-glucohydrolase, EC 3.2.1.20, 3.2.1.21, 3.2.1.22, 3.2.1.26, 3.2.1.48
   sucrose + H2O ⇌ beta-D-fructofuranose + alpha-D-glucose  (intracellular)
   Genes: Cp316_0814

14. maltose glucohydrolase, EC 3.2.1.20
   maltose + H2O ⇌ 2 alpha-D-glucose  (intracellular)
   Genes: Cp316_1575

15. alpha-D-Glucose 6-phosphate phosphohydrolase, EC 3.1.3.9
   H2O + alpha-D-glucose 6-phosphate(2-) ⇌ phosphate + alpha-D-glucose  (intracellular)
   Genes: Cp316_1257 or Cp316_1473 or Cp316_2124

16. Sucrose 6-phosphate fructohydrolase, EC 3.2.1.26, 3.2.1.-
   H2O + Sucrose 6-phosphate ⇌ beta-D-fructofuranose + alpha-D-glucose 6-phosphate(2-)  (intracellular)
   Genes: Cp316_0814

17. UDPglucose:D-glucose-6-phosphate 1-alpha-D-glucosyltransferase, EC 2.4.1.15
   H(+) + UDP + alpha,alpha-trehalose 6-phosphate(2-) ⇌ alpha-D-glucose 6-phosphate(2-) + UDP-D-glucose(2-)  (intracellular)
   Genes: Cp316_1806

18. UDP-glucose:NAD+ 6-oxidoreductase, EC 1.1.1.22
   H2O + UDP-D-glucose(2-) + 2 NAD(+) ⇌ 3 H(+) + 2 NADH(2-) + UDP-alpha-D-glucuronate(3-)  (intracellular)
   Genes: Cp316_1988

19. Trehalose-6-phosphate phosphohydrolase, EC 3.1.3.12
   H2O + alpha,alpha-trehalose 6-phosphate(2-) ⇌ alpha,alpha-trehalose + phosphate  (intracellular)
   Genes: Cp316_1808

20. R02780, EC 2.7.1.69
   2 H(+) + alpha,alpha-trehalose 6-phosphate(2-) + Protein histidine ⇌ alpha,alpha-trehalose + Protein N(pi)-phospho-L-histidine  (intracellular)
   Genes: Cp316_0138

21. Protein-N(pai)-phosphohistidine:sugar N(pai)-phosphotransferase, EC 2.7.1.69
   2 H(+) + maltose 6'-phosphate(2-) + Protein histidine ⇌ maltose + Protein N(pi)-phospho-L-histidine  (intracellular)
   Genes: Cp316_0138

22. Maltose alpha-D-glucosylmutase, EC 5.4.99.16, 5.4.99.6
   alpha,alpha-trehalose ⇌ maltose  (intracellular)
   Genes: Cp316_0054

Subsystem: Starch and sucrose metabolism